AGORA2 Salmonella enterica subsp enterica serovar Agona str 11 A 05: Squalene and cholesterol synthesis
Organism: Salmonella enterica subsp enterica serovar Agona str 11 A 05
4 reactions and 7 genes.

- (R)-5-Diphosphomevalonate + ATP → ADP + Carbon dioxide + Isopentenyl diphosphate + hydrogenphosphate in the cytosol. Diphosphomevalonate Decarboxylase, Cytosol, encoded by WP_000137618.1.
- Isopentenyl diphosphate ⇌ Dimethylallyl diphosphate in the cytosol. Isopentenyl-Diphosphate D-Isomerase (EC 5.3.3.2), encoded by WP_000133992.1 or SA11_RS07665.
- Farnesyl diphosphate ⇌ alpha-Farnesene + Diphosphate in the cytosol. (2E,6E)-farnesyl-diphosphate diphosphate-lyase(alpha-farnesene-forming), encoded by SA11_RS09250 or WP_000918457.1.
- ATP + (R)-mevalonate → (R)-5-phosphonatomevalonate(3-) + ADP + proton in the cytosol. Mevalonate Kinase (ATP) Cytosol, encoded by WP_001219283.1 or SA11_RS27330.